One subsystem of AGORA2 Campylobacter jejuni subsp jejuni 87330, a genome-scale metabolic model of Campylobacter jejuni subsp jejuni 87330, version 2.01: 11 reactions and 14 genes.

1. 3-deoxy-D-arabino-heptulosonate 7-phosphate synthetase, EC 4.1.2.15
   D-Erythrose 4-phosphate + H2O + Phosphoenolpyruvate -> 2-Dehydro-3-deoxy-D-arabino-heptonate 7-phosphate + phosphate  (cytosol)
   Genes: CJE33_RS04305 and unknown genes
   MetaNetX MNXR1486

2. 3-dehydroquinate synthase, EC 4.2.3.4
   2-Dehydro-3-deoxy-D-arabino-heptonate 7-phosphate -> 3-Dehydroquinate + phosphate  (cytosol)
   Genes: CJE33_RS03520 or WP_002890023.1
   MetaNetX MNXR1594

3. 3-dehydroquinate dehydratase, irreversible, EC 4.2.1.10
   3-Dehydroquinate -> 3-Dehydroshikimate + H2O  (cytosol)
   Genes: CJE33_RS03030 or WP_002852001.1
   MetaNetX MNXR55233

4. shikimate dehydrogenase, EC 1.1.1.25
   3-Dehydroshikimate + H+ + NADPH <-> NADP+ + Shikimate  (cytosol)
   Genes: CJE33_RS06540 or WP_002858718.1
   MetaNetX MNXR55917

5. shikimate kinase, EC 2.7.1.71
   ATP + Shikimate -> ADP + H+ + Shikimate 5-phosphate  (cytosol)
   Genes: 889228.3.547_1.peg
   MetaNetX MNXR4842

6. 3-phosphoshikimate 1-carboxyvinyltransferase, EC 2.5.1.19
   Phosphoenolpyruvate + Shikimate 5-phosphate <-> 5-O-(1-Carboxyvinyl)-3-phosphoshikimate + phosphate  (cytosol)
   Genes: 889228.3.967_6.peg
   MetaNetX MNXR4464

7. chorismate synthase, EC 4.2.3.5
   5-O-(1-Carboxyvinyl)-3-phosphoshikimate -> chorismate + phosphate  (cytosol)
   Genes: 889228.3.1388_9.peg
   MetaNetX MNXR1160

8. chorismate mutase, EC 5.4.99.5
   chorismate -> Prephenate  (cytosol)
   Genes: 889228.3.617_10_13.peg
   MetaNetX MNXR1159

9. L-arogenate:2-oxoglutarate aminotransferase, EC 2.6.1.57
   L-Arogenate + Oxaloacetate <-> L-aspartate + Prephenate  (cytosol)
   Genes: 889228.3.1345_21.peg or 889228.3.1435_21.peg or 889228.3.616_17_20.peg or 889228.3.616_17_20.peg
   MetaNetX MNXR8691

10. prephenate dehydratase, EC 4.2.1.51
   H+ + Prephenate -> CO2 + H2O + keto-phenylpyruvate  (cytosol)
   Genes: 889228.3.617_10_13.peg
   MetaNetX MNXR4404

11. Phenylalanine Transaminase, EC 2.6.1.1, 2.6.1.42, 2.6.1.5, 2.6.1.57, 2.6.1.58, 2.6.1.9
   2-Oxoglutarate + L-phenylalanine <-> L-glutamate + keto-phenylpyruvate  (cytosol)
   Genes: 889228.3.1345_21.peg or 889228.3.1435_21.peg or 889228.3.616_17_20.peg or 889228.3.616_17_20.peg
   Rhea 25155; KEGG R00694; MetaNetX MNXR102631

Genes: 889228.3.617_10_13.peg, 889228.3.1388_9.peg, CJE33_RS04305, CJE33_RS03520, WP_002890023.1, CJE33_RS03030, WP_002852001.1, 889228.3.1345_21.peg, 889228.3.1435_21.peg, 889228.3.616_17_20.peg, 889228.3.967_6.peg, CJE33_RS06540, WP_002858718.1, 889228.3.547_1.peg

Subsystem: Phenylalanine metabolism